Cardiolipin Biosynthesis CL(i-12:0/13:0/a-13:0/i-20:0) (SMP0228078)

Organism: Homo sapiens
Category: Metabolite Pathway / Metabolic

Summary
Cardiolipin (CL) is an important component of the inner mitochondrial membrane where it constitutes about 20% of the total lipid composition. It is essential for the optimal function of numerous enzymes that are involved in mitochondrial energy metabolism (Wikipedia). Cardiolipin biosynthesis occurs mainly in the mitochondria, but there also exists an alternative synthesis route for CDP-diacylglycerol that takes place in the endoplasmic reticulum. This second route may supplement this pathway. All membrane-localized enzymes are coloured dark green in the image. First, dihydroxyacetone phosphate (or glycerone phosphate) from glycolysis is used by the cytosolic enzyme glycerol-3-phosphate dehydrogenase [NAD(+)] to synthesize sn-glycerol 3-phosphate. Second, the mitochondrial outer membrane enzyme glycerol-3-phosphate acyltransferase esterifies an acyl-group to the sn-1 position of sn-glycerol 3-phosphate to form 1-acyl-sn-glycerol 3-phosphate (lysophosphatidic acid or LPA). Third, the enzyme 1-acyl-sn-glycerol-3-phosphate acyltransferase converts LPA into phosphatidic acid (PA or 1,2-diacyl-sn-glycerol 3-phosphate) by esterifying an acyl-group to the sn-2 position of the glycerol backbone. PA is then transferred to the inner mitochondrial membrane to continue cardiolipin synthesis. Fourth, magnesium-dependent phosphatidate cytidylyltransferase catalyzes the conversion of PA into CDP-diacylglycerol. Fifth, CDP-diacylglycerol--glycerol-3-phosphate 3-phosphatidyltransferase synthesizes phosphatidylglycerophosphate (PGP). Sixth, phosphatidylglycerophosphatase and protein-tyrosine phosphatase dephosphorylates PGP to form phosphatidylglycerol (PG). Last, cardiolipin synthase catalyzes the synthesis of cardiolipin by transferring a phosphatidyl group from a second CDP-diacylglycerol to PG. It requires a divalent metal cation cofactor.

Proteins
Glycerol-3-phosphate dehydrogenase [NAD(+)], cytoplasmic (GPD1, P21695); 1-Acyl-sn-glycerol-3-phosphate acyltransferase epsilon (AGPAT5, Q9NUQ2); Phosphatidate cytidylyltransferase 2 (CDS2, O95674); CDP-diacylglycerol--glycerol-3-phosphate 3-phosphatidyltransferase, mitochondrial (PGS1, Q32NB8); Phosphatidylglycerophosphatase and protein-tyrosine phosphatase 1 (PTPMT1, Q8WUK0); Cardiolipin synthase (CRLS1, Q9UJA2); Glycerol-3-phosphate acyltransferase

Genes in the diagram
GPAM

Metabolites
CDP-DG(a-13:0/i-20:0); Coenzyme A; Cytidine monophosphate; Cytidine triphosphate; Dihydroxyacetone phosphate; Glycerol 3-phosphate; Hydrogen Ion; Isododecanoyl-CoA; LysoPA(i-12:0/0:0); NAD; NADH; PG(16:0/16:0); Phosphate; Pyrophosphate; Tridecanoyl-CoA; Water

Reactions among these elements
1. Dihydroxyacetone phosphate + NADH => Glycerol 3-phosphate + NAD; enzyme: Glycerol-3-phosphate dehydrogenase [NAD(+)], cytoplasmic (GPD1)
2. Isododecanoyl-CoA + Glycerol 3-phosphate => Coenzyme A + LysoPA(i-12:0/0:0); enzyme: Glycerol-3-phosphate acyltransferase (GPAM)

References
PMID 16678169, PMID 21173190, PMID 22409430, PMID 16460752, PMID 24549054, PMID 7772607, PMID 14702039, PMID 17974005